AGORA2 Escherichia coli MS 84 1: Reactions with no subsystem
Organism: Escherichia coli MS 84 1
39 reactions and 18 genes.

1. ATP synthase (four protons for one ATP), periplasmatic (ATPS4pp)
   ADP [cytosol] + 4 H+ [periplasm] + phosphate [cytosol] => ATP [cytosol] + H2O [cytosol] + 3 H+ [cytosol]

2. cytochrome oxidase bd (ubiquinol-8: 2 protons), periplasmatic (CYTBDpp)
   2 H+ [cytosol] + 0.5 O2 [cytosol] + Ubiquinol-8 [cytosol] => H2O [cytosol] + 2 H+ [periplasm] + Ubiquinone-8 [cytosol]

3. formate dehydrogenase (quinone-8: 2 protons), periplasmatic (FDH2pp)
   Formate [cytosol] + 3 H+ [cytosol] + Ubiquinone-8 [cytosol] => CO2 [cytosol] + 2 H+ [periplasm] + Ubiquinol-8 [cytosol]

4. FMNH2-dependent monooxygenase (FDMO), EC 1.14.14.5
   Reduced FMN + Isethionic acid + O2 => FMN + glycolaldehyde + H2O + H+ + Sulfite  (cytosol)
   Genes: WP_000055996.1 or HMPREF9536_RS20400

5. FMNH2-dependent monooxygenase (methanesulfonate) (FDMO2), EC 1.14.14.34, 1.14.14.5, 1.14.14.
   Reduced FMN + methanesulfonate + O2 => formaldehyde + FMN + H2O + H+ + Sulfite  (cytosol)
   Genes: WP_000055996.1 or HMPREF9536_RS20400

6. FMNH2-dependent monooxygenase (ethanesulfonate) (FDMO3)
   ethanesulfonate + Reduced FMN + O2 => Acetaldehyde + FMN + H2O + H+ + Sulfite  (cytosol)
   Genes: HMPREF9536_RS20400 or WP_000055996.1

7. FMNH2-dependent monooxygenase (butanesulfonate) (FDMO4), EC 1.14.14.5
   butanesulfonate + Reduced FMN + O2 => Butanal + FMN + H2O + H+ + Sulfite  (cytosol)
   Genes: HMPREF9536_RS20400 or WP_000055996.1

8. FMN-dependent monooxygenase (hexanesulfonate) (FDMO5)
   Reduced FMN + hexanesulfonate + O2 => FMN + H2O + H+ + hexanal + Sulfite  (cytosol)
   Genes: WP_000055996.1 or HMPREF9536_RS20400

9. FMNH2-dependent monooxygenase (sulfoacetate) (FDMO6)
   Reduced FMN + O2 + sulfoacetate => FMN + glyoxylate + H2O + H+ + Sulfite  (cytosol)
   Genes: HMPREF9536_RS20400 or WP_000055996.1

10. Fe2 NAD oxidoreductase (FE2DH)
   2 Fe2+ + H+ + NAD+ <=> 2 Fe3+ + NADH  (cytosol)
   Genes: HMPREF9536_RS03105

11. bio1
   0.0030965 10-Formyltetrahydrofolate + 0.0030965 2-Demethylmenaquinone 8 + 0.0030965 5-Methyltetrahydrofolate + 0.0030965 acyl carrier protein + 0.025011 Peptidoglycan polymer (n subunits) + 0.0030965 Adenosylcobalamin + 0.42793 L-alanine + 0.0030965 S-Adenosyl-L-methionine + 0.2467 L-arginine + 0.20083 L-asparagine + 0.20083 L-aspartate + 40.1102 ATP + 0.0030965 calcium(2+) + 0.0030965 Chloride + 0.010648 cardiolipin (tetraoctadecanoyl, n-C18:0) + 0.010648 cardiolipin (14-methyl-hexadecanoyl, anteiso-C17) + 0.010648 cardiolipin (15-methyl-hexadecanoyl, iso-C17) + 0.0030965 CoA + 0.0030965 Co2+ + 0.025011 core oligosaccharide lipid A + 0.084104 CTP + 0.0030965 Cu2+ + 0.076147 L-cysteine + 0.015828 dATP + 0.016213 dCTP + 0.016213 dGTP + DNA replication + 0.02504 dTDP-L-rhamnose + 0.015828 dTTP + 0.0030965 FAD + 0.0030965 Fe2+ + 0.0030965 Fe3+ + 0.21909 L-glutamine + 0.21909 L-glutamate + 0.50987 Glycine + 0.0030965 Reduced glutathione + 0.13541 GTP + 35.5403 H2O + 0.079264 L-histidine + 0.2418 L-isoleucine + 0.0030965 potassium + 0.02504 KDO(2)-lipid IV(A) with laurate + 0.37539 L-leucine + 0.28544 L-lysine + 0.1278 L-methionine + 0.0030965 magnesium + 0.0030965 Mn2+ + 0.0030965 Menaquinone 8 + 0.0030965 NAD+ + 0.0030965 NADP+ + 0.010648 phosphatidylethanolamine (dioctadecanoyl, n-C18:0) + 0.010648 Phosphatidylethanolamine (14-methyl-hexadecanoyl, anteiso-C17) + 0.010648 Phosphatidylethanolamine (15-methyl-hexadecanoyl, iso-C17) + 0.010648 Phosphatidylglycerol (dioctadecanoyl, n-C18:0) + 0.010648 Phosphatidylglycerol (14-methyl-hexadecanoyl, anteiso-C17) + 0.010648 Phosphatidylglycerol (15-methyl-hexadecanoyl, iso-C17) + 0.15452 L-phenylalanine + 0.0030965 Protoheme + 0.18435 L-proline + Protein biosynthesis + 0.0030965 Putrescine + 0.0030965 Pyridoxal 5-phosphate + 0.0030965 Ubiquinone-8 + 0.0030965 Riboflavin + RNA transcription + 0.17946 L-serine + 0.0030965 Siroheme + 0.0030965 sulfate + 0.0030965 Spermidine + 0.0030965 5,6,7,8-Tetrahydrofolate + 0.0030965 Thiamine diphosphate + 0.21107 L-threonine + 0.047202 L-tryptophan + 0.12068 L-tyrosine + 0.025011 Undecaprenyl diphosphate + 0.090832 UTP + 0.35223 L-valine + 0.0030965 Zinc => 0.025011 Peptidoglycan polymer (n-1 subunits) + 40 ADP + 0.0030965 apoprotein + Produced biomass + 0.0030965 Cobinamide + 0.0030965 5,6-Dimethylbenzimidazole + 40 H+ + 39.9969 phosphate + 0.4846 Diphosphate  (cytosol)

12. flavin reductase (NAD) (FLVRx), EC 1.5.1.36, 1.5.1.41
   H+ + NADH + Riboflavin => NAD+ + Reduced riboflavin  (cytosol)
   Genes: HMPREF9536_RS19100

13. frdo (FRDO), EC 1.18.1.2
   Reduced ferredoxin + NADP+ => Oxidized ferredoxin + H+ + NADPH  (cytosol)
   Genes: WP_000796320.1 or HMPREF9536_RS06900 or WP_001286998.1

14. hydrogen:ferredoxin oxidoreductase (HYD4), EC 1.12.7.2
   Reduced ferredoxin => Oxidized ferredoxin + Hydrogen  (cytosol)

15. hydrogenase (ubiquinone-8: 2 protons), periplasmatic (HYD1pp)
   Hydrogen [cytosol] + 2 H+ [cytosol] + Ubiquinone-8 [cytosol] => 2 H+ [periplasm] + Ubiquinol-8 [cytosol]

16. Hydrogenase (menaquinone8: 2 protons), periplasmatic (HYD2pp)
   Hydrogen [cytosol] + 2 H+ [cytosol] + Menaquinone 8 [cytosol] => 2 H+ [periplasm] + Menaquinol 8 [cytosol]

17. Cytochrome oxidase, proton pump (Menaquinol), periplasmatic (CYOmqpp)
   4 H+ [cytosol] + Menaquinol 8 [cytosol] + 0.5 O2 [cytosol] => H2O [cytosol] + 4 H+ [periplasm] + Menaquinone 8 [cytosol]

18. NADH dehydrogenase (menaquinone-8 & 0 protons) (NADH10), EC 1.6.5.3
   H+ + Menaquinone 8 + NADH => Menaquinol 8 + NAD+  (cytosol)
   Genes: WP_000211045.1 or HMPREF9536_RS21935

19. cytochrome oxidase bd (menaquinol-8: 2 protons), periplasmatic (CYTBD2pp)
   2 H+ [cytosol] + Menaquinol 8 [cytosol] + 0.5 O2 [cytosol] => H2O [cytosol] + 2 H+ [periplasm] + Menaquinone 8 [cytosol]

20. Dimethyl sulfoxide reductase (Menaquinol 8) (DMSOR1), EC 1.8.5.3
   Dimethyl sulfoxide + Menaquinol 8 => Dimethyl sulfide + H2O + Menaquinone 8  (cytosol)
   Genes: HMPREF9536_RS20195 and HMPREF9536_RS20205 and HMPREF9536_RS20200

21. Dimethyl sulfoxide reductase (Menaquinol), periplasmatic (DMSORmqpp)
   Dimethyl sulfoxide [periplasm] + Menaquinol 8 [cytosol] => Dimethyl sulfide [periplasm] + H2O [periplasm] + Menaquinone 8 [cytosol]

22. Ammonia-forming cytochrome c nitrite reductase, periplasmic (Menaquinol), periplasmatic (NO2rPmqpp)
   2 H+ [periplasm] + 3 Menaquinol 8 [cytosol] + Nitrite [periplasm] => 2 H2O [periplasm] + 3 Menaquinone 8 [cytosol] + Ammonium [periplasm]

23. Nitrate reductase (Menaquinol-8), periplasmatic (NO3R2pp)
   2 H+ [cytosol] + Menaquinol 8 [cytosol] + Nitrate [cytosol] => H2O [cytosol] + 2 H+ [periplasm] + Menaquinone 8 [cytosol] + Nitrite [cytosol]

24. Cytochrome c nitrite reductase (NTRIR5), EC 1.7.2.2
   6 Ferricytochrome c + 2 H2O + Ammonium <=> 6 Ferrocytochrome C + 8 H+ + Nitrite  (cytosol)
   Genes: HMPREF9536_RS06370

25. Respiratory nitrate reductase, periplasmic (Menaquinol), periplasmatic (NO3rPmqpp)
   Menaquinol 8 [cytosol] + Nitrate [periplasm] => H2O [periplasm] + Menaquinone 8 [cytosol] + Nitrite [periplasm]

26. Ammonia-forming cytochrome c nitrite reductase, periplasmic (Ubiquinol), periplasmatic (NO2rPuqpp)
   2 H+ [periplasm] + Nitrite [periplasm] + 3 Ubiquinol-8 [cytosol] => 2 H2O [periplasm] + Ammonium [periplasm] + 3 Ubiquinone-8 [cytosol]

27. Trimethylamine N-oxide reductase (menaquinol 8) (TMAOR1), EC 1.6.6.9
   H+ + Menaquinol 8 + Trimethylamine N-oxide => H2O + Menaquinone 8 + trimethylamine  (cytosol)
   Genes: HMPREF9536_RS20195 and HMPREF9536_RS20205 and HMPREF9536_RS20200

28. Trimethylamine N-oxide reductase menaquinol 8 (extracellular) irreversible, periplasmatic (TMAOR1epp)
   H+ [periplasm] + Menaquinol 8 [cytosol] + Trimethylamine N-oxide [periplasm] => H2O [periplasm] + Menaquinone 8 [cytosol] + trimethylamine [periplasm]

29. Trimethylamine N-oxide reductase demethylmenaquinol 8 (extracellular), periplasmatic (TMAOR2epp)
   2-Demethylmenaquinol 8 [cytosol] + H+ [periplasm] + Trimethylamine N-oxide [periplasm] <=> 2-Demethylmenaquinone 8 [cytosol] + H2O [periplasm] + trimethylamine [periplasm]

30. Hydrogenase (Demethylmenaquinone-8: 2 protons) (HYD3), EC 1.12.99.6
   2-Demethylmenaquinone 8 + Hydrogen => 2-Demethylmenaquinol 8  (cytosol)
   Genes: (HMPREF9536_RS08435 or HMPREF9536_RS20580) and (HMPREF9536_RS08420 or HMPREF9536_RS20585)

31. Dimethyl sulfoxide reductase (Demethylmenaquinol 8) (DMSOR2), EC 1.8.5.3
   2-Demethylmenaquinol 8 + Dimethyl sulfoxide => 2-Demethylmenaquinone 8 + Dimethyl sulfide + H2O  (cytosol)
   Genes: HMPREF9536_RS20195 and HMPREF9536_RS20205 and HMPREF9536_RS20200

32. NADH dehydrogenase (demethylmenaquinone-8 & 0 protons) (NADH9), EC 1.6.5.3
   2-Demethylmenaquinone 8 + H+ + NADH => 2-Demethylmenaquinol 8 + NAD+  (cytosol)
   Genes: HMPREF9536_RS21935 or WP_000211045.1

33. Dimethyl sulfoxide reductase (2-demethylmenaquinone), periplasmatic (DMSORdmqpp)
   2-Demethylmenaquinol 8 [cytosol] + Dimethyl sulfoxide [periplasm] => 2-Demethylmenaquinone 8 [cytosol] + Dimethyl sulfide [periplasm] + H2O [periplasm]

34. Trimethylamine N-oxide reductase (demethylmenaquinol 8) (TMAOR2), EC 1.6.6.9
   2-Demethylmenaquinol 8 + H+ + Trimethylamine N-oxide => 2-Demethylmenaquinone 8 + H2O + trimethylamine  (cytosol)
   Genes: HMPREF9536_RS20195 and HMPREF9536_RS20205 and HMPREF9536_RS20200

35. NADH dehydrogenase (ubiquinone-8 ) (NADH5), EC 1.6.5.3
   H+ + NADH + Ubiquinone-8 => NAD+ + Ubiquinol-8  (cytosol)
   Genes: HMPREF9536_RS21935 or WP_000211045.1

36. NADH dehydrogenase (ubiquinone-8 & 3.5 protons), periplasmatic (NADH6pp)
   4.5 H+ [cytosol] + NADH [cytosol] + Ubiquinone-8 [cytosol] => 3.5 H+ [periplasm] + NAD+ [cytosol] + Ubiquinol-8 [cytosol]

37. Nitrate reductase (Ubiquinol-8), periplasmatic (NO3R1pp)
   2 H+ [cytosol] + Nitrate [cytosol] + Ubiquinol-8 [cytosol] => H2O [cytosol] + 2 H+ [periplasm] + Nitrite [cytosol] + Ubiquinone-8 [cytosol]

38. Respiratory nitrate reductase, periplasmic (Ubiquinol), periplasmatic (NO3rPuqpp)
   Nitrate [periplasm] + Ubiquinol-8 [cytosol] => H2O [periplasm] + Nitrite [periplasm] + Ubiquinone-8 [cytosol]

39. sn-glycerol 3-phosphate:quinone oxidoreductase (SNG3PQOR)
   Glycerol 3-phosphate + Chinone <=> Dihydroxyacetone phosphate + Hydroquinone  (cytosol)
   Genes: WP_000448192.1